Path2Models BMID000000141218: Sesquiterpenoid and triterpenoid biosynthesis
Organism: Burkholderia cenocepacia (strain AU 1054)
6 reactions and 8 genes.
The model assigns no subsystems; reactions are grouped by the KEGG pathway of their KEGG reaction, so a group may be only a fragment of its pathway. Arrows are two-way because the pipeline did not curate directions.

1. farnesyl-diphosphate:farnesyl-diphosphate farnesyltransferase (MNXR59177_i), EC 2.5.1.-, 2.5.1.103, 2.5.1.21, 2.5.1.96
   2 Farnesyl diphosphate <=> diphosphate(3-) + presqualene diphosphate  (intracellular)
   Genes: Bcen_4104 or MetaCyc_GHKX_6239_MONOMER or MetaCyc_GHKX_4179_MONOMER or MetaCyc_GHKX_5255_MONOMER

2. presqualene-diphosphate diphosphate-lyase (reducing, squalene-forming) (MNXR8602_i), EC 1.3.1.-, 1.3.1.96, 2.5.1.21
   H(+) + presqualene diphosphate + NADPH <=> diphosphate(3-) + squalene + NADP(+)  (intracellular)
   Genes: Bcen_4104 or MetaCyc_GHKX_6239_MONOMER or MetaCyc_GHKX_4179_MONOMER or MetaCyc_GHKX_5255_MONOMER

3. squalene,NADPH:oxygen oxidoreductase (2,3-epoxidizing) (MNXR4898_i), EC 1.14.13.132, 1.14.99.7
   H(+) + squalene + dioxygen + NADPH <=> (S)-2,3-epoxysqualene + H2O + NADP(+)  (intracellular)

4. 2-trans,6-trans-farnesol:NADP+ 1-oxidoreductase (MNXR7098_i), EC 1.1.1.216
   H(+) + (2E,6E)-farnesal + NADPH <=> (2E,6E)-farnesol + NADP(+)  (intracellular)

5. squalene mutase (cyclizing) (MNXR7569_i), EC 5.4.99.17
   squalene <=> hop-22(29)-ene  (intracellular)
   Genes: Bcen_5180 or Bcen_5698 or MetaCyc_GHKX_5776_MONOMER or MetaCyc_GHKX_5257_MONOMER

6. squalene mutase (cyclizing) (MNXR7570_i), EC 4.2.1.129, 5.4.99.17
   H2O + squalene <=> hopan-22-ol  (intracellular)
   Genes: Bcen_5180 or Bcen_5698